EMBL GEMs Actinomyces urogenitalis DSM 15434: Purine and Pyrimidine Biosynthesis
Organism: Actinomyces urogenitalis DSM 15434
24 reactions and 24 genes.
The model file names no subsystems; reactions are grouped by the subsystem or pathway that their identifiers have in BiGG, VMH, KEGG or MetaCyc, so a group may be only a fragment of its pathway.

reaction | equation | compartment | EC | gene rule | PMID
ADSS: Adenylosuccinate synthase | L-Aspartate + GTP + IMP → N6-(1,2-Dicarboxyethyl)-AMP + GDP + 2 H+ + Phosphate | cytosol | 6.3.4.4 | CYJ26_RS09195 [WP_006548087_1] | -
ADSL1r: Adenylsuccinate lyase | N6-(1,2-Dicarboxyethyl)-AMP ⇌ AMP + Fumarate | cytosol | 4.3.2.2 | purB [WP_006547762_1] | -
ADSL2r: Adenylosuccinate lyase | (S)-2-[5-Amino-1-(5-phospho-D-ribosyl)imidazole-4-carboxamido]succinate ⇌ 5-Amino-1-(5-Phospho-D-ribosyl)imidazole-4-carboxamide + Fumarate | cytosol | 4.3.2.2 | purB [WP_006547762_1] | -
AICART: Phosphoribosylaminoimidazolecarboxamide formyltransferase | 10-Formyltetrahydrofolate + 5-Amino-1-(5-Phospho-D-ribosyl)imidazole-4-carboxamide ⇌ 5-Formamido-1-(5-phospho-D-ribosyl)imidazole-4-carboxamide + 5,6,7,8-Tetrahydrofolate | cytosol | 2.1.2.3 | - | -
IMPC: IMP cyclohydrolase | H2O + IMP ⇌ 5-Formamido-1-(5-phospho-D-ribosyl)imidazole-4-carboxamide | cytosol | 3.5.4.10 | - | -
GARFT: Phosphoribosylglycinamide formyltransferase | 10-Formyltetrahydrofolate + N1-(5-Phospho-D-ribosyl)glycinamide ⇌ N2-Formyl-N1-(5-phospho-D-ribosyl)glycinamide + H+ + 5,6,7,8-Tetrahydrofolate | cytosol | 2.1.2.2 | WP_006549203.1 | -
PRFGS: Phosphoribosylformylglycinamidine synthase | ATP + N2-Formyl-N1-(5-phospho-D-ribosyl)glycinamide + L-Glutamine + H2O → ADP + 2-(Formamido)-N1-(5-phospho-D-ribosyl)acetamidine + L-Glutamate + H+ + Phosphate | cytosol | 6.3.5.3 | purQ [WP_006548107_1] and WP_081449142.1 | -
PRAIS: Phosphoribosylaminoimidazole synthase | ATP + 2-(Formamido)-N1-(5-phospho-D-ribosyl)acetamidine → ADP + 5-amino-1-(5-phospho-D-ribosyl)imidazole + 2 H+ + Phosphate | cytosol | 6.3.3.1 | WP_006548134.1 | -
AIRC2: Phosphoribosylaminoimidazole carboxylase | 5-amino-1-(5-phospho-D-ribosyl)imidazole + ATP + Bicarbonate → 5-phosphoribosyl-5-carboxyaminoimidazole + ADP + H+ + Phosphate | cytosol | 6.3.4.18 | WP_006548229.1 | -
AIRC3: Phosphoribosylaminoimidazole carboxylase (mutase rxn) | 5-amino-1-(5-phospho-D-ribosyl)imidazole-4-carboxylate ⇌ 5-phosphoribosyl-5-carboxyaminoimidazole | cytosol | 5.4.99.18 | WP_006548229.1 | -
ASPCT: Aspartate carbamoyltransferase | L-Aspartate + Carbamoyl phosphate → N-Carbamoyl-L-aspartate + H+ + Phosphate | cytosol | 2.1.3.2 | CYJ26_RS00705 [WP_006549773_1] | -
DHORTS: Dihydroorotase | (S)-Dihydroorotate + H2O ⇌ N-Carbamoyl-L-aspartate + H+ | cytosol | 3.5.2.3 | CYJ26_RS00710 [WP_006549772_1] | -
CTPS2: CTP synthase (glutamine) | ATP + L-Glutamine + H2O + UTP → ADP + CTP + L-Glutamate + 2 H+ + Phosphate | cytosol | 6.3.4.2 | WP_081449236.1 | -
DHORD2: Dihydoorotic acid dehydrogenase (quinone8) | (S)-Dihydroorotate + Ubiquinone-8 → Orotate + Ubiquinol-8 | cytosol | - | WP_006549886.1 | -
ORPT: Orotate phosphoribosyltransferase | Orotidine 5'-phosphate + Diphosphate ⇌ Orotate + 5-Phospho-alpha-D-ribose 1-diphosphate | cytosol | 2.4.2.10 | WP_034236014.1 | -
GLUPRT: Glutamine phosphoribosyldiphosphate amidotransferase | L-Glutamine + H2O + 5-Phospho-alpha-D-ribose 1-diphosphate → L-Glutamate + Diphosphate + 5-Phospho-beta-D-ribosylamine | cytosol | 2.4.2.14 | WP_006548133.1 or hisH [WP_006548808_1] | -
PRAGSr: Phosphoribosylglycinamide synthase | ATP + Glycine + 5-Phospho-beta-D-ribosylamine ⇌ ADP + N1-(5-Phospho-D-ribosyl)glycinamide + H+ + Phosphate | cytosol | 6.3.4.13 | purD [WP_006548104_1] | -
GART: GAR transformylase-T | ATP + Formate + N1-(5-Phospho-D-ribosyl)glycinamide → ADP + N2-Formyl-N1-(5-phospho-D-ribosyl)glycinamide + H+ + Phosphate | cytosol | 2.1.2.- | WP_006549683.1 | -
DHORD5: Dihydroorotic acid (menaquinone-8) | (S)-Dihydroorotate + Menaquinone 8 → Menaquinol 8 + Orotate | cytosol | - | WP_006549886.1 | -
IMPD: IMP dehydrogenase | H2O + IMP + NAD+ → H+ + NADH + Xanthosine 5'-phosphate | cytosol | 1.1.1.205 | WP_006548439.1 or (WP_006547683.1 and WP_006548439.1 and WP_040319687.1) | -
GMPS: GMP synthase | ATP + Ammonium + Xanthosine 5'-phosphate → AMP + GMP + 2 H+ + Diphosphate | cytosol | 6.3.5.2 | WP_006547597.1 | -
GMPS2: GMP synthase | ATP + L-Glutamine + H2O + Xanthosine 5'-phosphate → AMP + L-Glutamate + GMP + 2 H+ + Diphosphate | cytosol | 6.3.5.2 | WP_006547597.1 or CYJ26_RS06715 [WP_006547925_1] or WP_081449150.1 | -
OMPDC: Orotidine-5'-phosphate decarboxylase | H+ + Orotidine 5'-phosphate → CO2 + UMP | cytosol | 4.1.1.23 | WP_006549769.1 | -
PRASCSi: Phosphoribosylaminoimidazolesuccinocarboxamide synthase | 5-amino-1-(5-phospho-D-ribosyl)imidazole-4-carboxylate + L-Aspartate + ATP → (S)-2-[5-Amino-1-(5-phospho-D-ribosyl)imidazole-4-carboxamido]succinate + ADP + H+ + Phosphate | cytosol | 6.3.2.6 | CYJ26_RS09270 [WP_006548105_1] | -

Genes: purB, CYJ26_RS09195, WP_006548229.1, CYJ26_RS00705, WP_081449236.1, WP_006549886.1, CYJ26_RS00710, WP_006549203.1, WP_006549683.1, WP_006548133.1, hisH, WP_006547597.1, CYJ26_RS06715, WP_081449150.1, WP_006548439.1, WP_006547683.1, WP_040319687.1, WP_006549769.1, WP_034236014.1, purD, WP_006548134.1, CYJ26_RS09270, purQ, WP_081449142.1